KBase model GCF_000819565.1: Terpenoid backbone biosynthesis
Organism: Celeribacter indicus
12 reactions and 6 genes.
The model file names no subsystems; reactions are grouped by the subsystem or pathway that their identifiers have in BiGG, VMH, KEGG or MetaCyc, so a group may be only a fragment of its pathway.

reaction | equation | compartment | EC | gene rule | PMID
dimethyallyl diphosphate:NADP+ oxidoreductase | NADPH + H+ + 1-Hydroxy-2-methyl-2-butenyl 4-diphosphate => H2O + NADP + DMAPP | cytosol | 1.17.1.2 | P73_RS03050 | -
Dimethylallyl-diphosphate:isopentenyl-diphosphate | Isopentenyldiphosphate + DMAPP => PPi + H+ + Geranyldiphosphate | cytosol | 2.5.1.1 | P73_RS01515 | -
Geranyl-diphosphate:isopentenyl-diphosphate geranyltrans-transferase | Isopentenyldiphosphate + Geranyldiphosphate => PPi + H+ + Farnesyldiphosphate | cytosol | 2.5.1.10 | P73_RS01515 | -
Undecaprenyl diphosphate synthase | 8 Isopentenyldiphosphate + Farnesyldiphosphate <=> 8 PPi + 8 H+ + Bactoprenyl diphosphate | cytosol | 2.5.1.31 | P73_RS13215 | -
(2E,6E)-farnesyl-diphosphate:isopentenyl-diphosphate farnesyltranstransferase (adding 3 isopentenyl units) | 3 Isopentenyldiphosphate + Farnesyldiphosphate => 3 PPi + 3 H+ + all-trans-Hexaprenyl diphosphate | cytosol | 2.5.1.83 | - | -
1-Deoxy-D-xylulose-5-phosphate isomeroreductase | NADP + 2-C-methyl-D-erythritol4-phosphate <=> NADPH + H+ + 1-deoxy-D-xylulose5-phosphate | cytosol | 1.1.1.267 | P73_RS13205 | -
1-hydroxy-2-methyl-2-(E)-butenyl 4-diphosphate reductase (dmpp) | NADH + H+ + 1-Hydroxy-2-methyl-2-butenyl 4-diphosphate => H2O + NAD + DMAPP | cytosol | 1.17.1.2 | P73_RS03050 | -
isopentenyl-diphosphate:NAD+ oxidoreductase | NADH + H+ + 1-Hydroxy-2-methyl-2-butenyl 4-diphosphate => H2O + NAD + Isopentenyldiphosphate | cytosol | 1.17.1.2 | P73_RS03050 | -
CTP: 2-C-Methyl-D-erythritol 4-phosphate cytidylyltransferase | CTP + 2-C-methyl-D-erythritol4-phosphate <=> PPi + 4--cytidine5-diphospho-2-C-methyl-D-erythritol | cytosol | 2.7.7.60 | P73_RS11310 | -
ATP:4-(Cytidine 5'-diphospho)-2-C-methyl-D-erythritol 2-phosphotransferase | ATP + 4--cytidine5-diphospho-2-C-methyl-D-erythritol <=> ADP + H+ + 2-phospho-4--cytidine5-diphospho-2-C-methyl-D-erythritol | cytosol | 2.7.1.148 | P73_RS21480 | -
2-Phospho-4-(cytidine 5'-diphospho)-2-C-methyl-D-erythritol CMP-lyase (cyclizing) | 2-phospho-4--cytidine5-diphospho-2-C-methyl-D-erythritol <=> CMP + 2-C-methyl-D-erythritol2-4-cyclodiphosphate | cytosol | 4.6.1.12 | P73_RS11310 | -
isopentenyl-diphosphate:NAD(P)+ oxidoreductase | NADPH + H+ + 1-Hydroxy-2-methyl-2-butenyl 4-diphosphate => H2O + NADP + Isopentenyldiphosphate | cytosol | 1.17.1.2 | P73_RS03050 | -

Genes: P73_RS03050, P73_RS13205, P73_RS11310, P73_RS21480, P73_RS01515, P73_RS13215